One subsystem of S1SBMLmodel (stellaprins/Human1_RPE-PR), a genome-scale metabolic model of Homo sapiens: 4 reactions and 6 genes.

1. METAT ATP + L-Methionine + H2O --> Orthophosphate + Diphosphate + S-Adenosyl-L-methionine, EC 2.5.1.6
   ATP + H2O + L-Methionine -> S-Adenosyl-L-methionine + Orthophosphate + Diphosphate  (cytosol)
   Genes: MAT2A
   Note: Model Reaction Number: 169
Description: ATP + L-Methionine + H2O --> Orthophosphate + Diphosphate + S-Adenosyl-L-methionine
Recon2 id: METAT
Recon2 formula: h2o[c] + atp[c] + met_L[c] -> pi[c] + amet[c] + ppi[c]
KEGG id: R00177
GENE_LIST: MAT2A
HGNC:6904
Gene name: methionine adenosyltransferase II, alpha
MitoCarta: FALSE
MitoCarta score: -8.2811
Directionality rationale: KEGG, HumanCyc
HPA mRNA level in heart tissue: High
HPA protein level in heart tissue: Not detected

2. METAT2 MitoCore S-Adenosyl-L-methionine + demethylated methyl donor --> S-Adenosyl-L-homocysteine + methyl donor, EC 2.1.1.-
   S-Adenosyl-L-methionine -> S-Adenosyl-L-homocysteine  (cytosol)
   Genes: N/A
   Note: Model Reaction Number: 170
Description: S-Adenosyl-L-methionine + demethylated methyl donor --> S-Adenosyl-L-homocysteine + methyl donor
Recon2 id: N/A
Recon2 formula: N/A
KEGG id: N/A
GENE_LIST: N/A
N/A
Gene name: Multiple methyltransferases
Directionality rationale: KEGG, HumanCyc

3. AHC S-Adenosyl-L-homocysteine + H2O --> Adenosine + L-Homocysteine, EC 3.3.1.1
   S-Adenosyl-L-homocysteine + H2O -> Adenosine + Homocysteine  (cytosol)
   Genes: AHCY or AHCYL1 or AHCYL2
   Note: Model Reaction Number: 171
Description: S-Adenosyl-L-homocysteine + H2O --> Adenosine + L-Homocysteine
Recon2 id: AHC
Recon2 formula: h2o[c] + ahcys[c] --> adn[c] + hcys_L[c]
KEGG id: R00192
GENE_LIST: AHCY or AHCYL1 or AHCYL2
HGNC:343 or HGNC:344 or HGNC:22204
Gene name: adenosylhomocysteinase
MitoCarta: FALSE, TRUE, FALSE
MitoCarta score: 2.8985, 7.642, -4.7411
Directionality rationale: KEGG, HumanCyc, Delta G 5.7kJ/mol
HPA mRNA level in heart tissue: Medium or Medium or Low
HPA protein level in heart tissue: Low or Not detected or Not detected

4. ADNK1 ATP + Adenosine --> ADP + AMP, EC 2.7.1.20
   Adenosine + ATP <-> ADP + AMP + H  (cytosol)
   Genes: ADK
   Note: Model Reaction Number: 172
Description: ATP + Adenosine --> ADP + AMP
Recon2 id: ADNK1
Recon2 formula: atp[c] + adn[c] -> h[c] + adp[c] + amp[c]
KEGG id: R00185
GENE_LIST: ADK
HGNC:257
Gene name: adenosine kinase
MitoCarta: FALSE
MitoCarta score: -7.1255
HPA mRNA level in heart tissue: Medium
HPA protein level in heart tissue: Low

Subsystem: Methionine degradation